sf301 (PaulineGHG/aucomana), a genome-scale metabolic model of an organism or community that the file does not name: subsystems with one or two reactions (part 4 of 7)

- D-glucopyranose + ATP => D-glucopyranose 6-phosphate + ADP + H+ in the cytosol. glucokinase, encoded by (SF1123) or (SF1202) or (SF2454) or (SF3258) or (SF1203) or (SF0617) or (SF1615).
- α-D-glucopyranose 1-phosphate <=> D-glucopyranose 6-phosphate in the cytosol. phosphoglucomutase, encoded by (SF3216) or (SF0605).
Subsystem: trehalose degradation V

- D-glucopyranose + ATP => D-glucopyranose 6-phosphate + ADP + H+ in the cytosol. glucokinase, encoded by (SF1123) or (SF1202) or (SF2454) or (SF3258) or (SF1203) or (SF0617) or (SF1615).
- α-D-glucopyranose 1-phosphate <=> D-glucopyranose 6-phosphate in the cytosol. phosphoglucomutase, encoded by (SF3216) or (SF0605).
Subsystem: GDP-glucose biosynthesis

- α,α-trehalose 6-phosphate + H2O => D-glucopyranose 6-phosphate + D-glucopyranose in the cytosol. trehalase 6-P hydrolase, encoded by SF4251.
- D-glucopyranose + ATP => D-glucopyranose 6-phosphate + ADP + H+ in the cytosol. glucokinase, encoded by (SF1123) or (SF1202) or (SF2454) or (SF3258) or (SF1203) or (SF0617) or (SF1615).
Subsystem: trehalose degradation I (low osmolarity)

- ATP + D-gluconate => H+ + D-gluconate 6-phosphate + ADP in the cytosol. gluconokinase 2, encoded by SF3459.
Subsystem: L-idonate degradation

- D-glucono-1,5-lactone + H2O => H+ + D-gluconate in the cytosol. D-Glucono-1,5-lactone lactonohydrolase, no gene assigned.
- ATP + D-gluconate => H+ + D-gluconate 6-phosphate + ADP in the cytosol. gluconokinase 2, encoded by SF3459.
Subsystem: sorbitol biosynthesis II

- ATP + D-gluconate => H+ + D-gluconate 6-phosphate + ADP in the cytosol. gluconokinase 2, encoded by SF3459.
Subsystem: D-gluconate degradation

- α-D-glucosamine 6-phosphate + H2O <=> β-D-fructofuranose 6-phosphate + ammonium in the cytosol. glucosamine-6-phosphate deaminase, encoded by (SF0615) or (SF3739).
- H2O + N-acetyl-D-glucosamine 6-phosphate => D-glucosamine 6-phosphate + acetate in the cytosol. N-acetylglucosamine-6-phosphate deacetylase, encoded by (SF0616) or (SF3172).
Subsystem: N-acetylglucosamine degradation I

- NAD(P)+ + H2O + L-glutamate <=> NAD(P)H + 2-oxoglutarate + ammonium + H+ in the cytosol. L-Glutamate:NAD+ oxidoreductase (deaminating), encoded by SF1462.
Subsystem: L-glutamate degradation X

- NAD(P)+ + H2O + L-glutamate <=> NAD(P)H + 2-oxoglutarate + ammonium + H+ in the cytosol. L-Glutamate:NAD+ oxidoreductase (deaminating), encoded by SF1462.
Subsystem: L-glutamate biosynthesis II

- L-glutamate + NAD+ + H2O <=> 2-oxoglutarate + ammonium + NADH + H+ in the cytosol. L-Glutamate:NAD+ oxidoreductase (deaminating), encoded by predicted_UTI89_C0015_vs_AE005674.2;predicted_c0018_vs_AE005674.2.
Subsystem: L-glutamate degradation XI (reductive Stickland reaction)

- L-glutamate + NAD+ + H2O <=> 2-oxoglutarate + ammonium + NADH + H+ in the cytosol. L-Glutamate:NAD+ oxidoreductase (deaminating), encoded by predicted_UTI89_C0015_vs_AE005674.2;predicted_c0018_vs_AE005674.2.
Subsystem: ethene biosynthesis IV (engineered)

- L-glutamate + NAD+ + H2O <=> 2-oxoglutarate + ammonium + NADH + H+ in the cytosol. L-Glutamate:NAD+ oxidoreductase (deaminating), encoded by predicted_UTI89_C0015_vs_AE005674.2;predicted_c0018_vs_AE005674.2.
Subsystem: L-glutamate degradation I

- H+ + L-glutamine + 2-oxoglutarate + NADPH => 2 L-glutamate + NADP+ in the cytosol. glutamate synthase, encoded by (SF3252) or (SF3253) or (SF2510) or (SF2231).
Subsystem: L-glutamine degradation II

- L-glutamine + H2O => L-glutamate + ammonium in the cytosol. glutamate synthase, encoded by (SF1569) or (SF0030) or (SF0619) or (SF2795) or (SF2087) or (SF0029) or (SF2085) or (SF3253) or (SF3252) or (SF2553) or (SF0430) or (SF2510) or (SF2231).
Subsystem: L-glutamine degradation I

- L-glutamine + H2O => L-glutamate + ammonium in the cytosol. glutamate synthase, encoded by (SF1569) or (SF0030) or (SF0619) or (SF2795) or (SF2087) or (SF0029) or (SF2085) or (SF3253) or (SF3252) or (SF2553) or (SF0430) or (SF2510) or (SF2231).
Subsystem: L-asparagine biosynthesis III (tRNA-dependent)

- L-glutamine + H2O => L-glutamate + ammonium in the cytosol. glutamate synthase, encoded by (SF1569) or (SF0030) or (SF0619) or (SF2795) or (SF2087) or (SF0029) or (SF2085) or (SF3253) or (SF3252) or (SF2553) or (SF0430) or (SF2510) or (SF2231).
Subsystem: glutaminyl-tRNAgln biosynthesis via transamidation

- L-glutamine + H2O => L-glutamate + ammonium in the cytosol. glutamate synthase, encoded by (SF1569) or (SF0030) or (SF0619) or (SF2795) or (SF2087) or (SF0029) or (SF2085) or (SF3253) or (SF3252) or (SF2553) or (SF0430) or (SF2510) or (SF2231).
- NADP+ + L-glutamate + H2O <=> H+ + ammonium + 2-oxoglutarate + NADPH in the cytosol. glutamate synthase, encoded by (SF3253) or (SF1462) or (SF3252) or (SF2510) or (SF2231).
Subsystem: L-glutamate biosynthesis I

- ammonium + L-glutamate + ATP => H+ + L-glutamine + ADP + phosphate in the cytosol. putative glutamine synthetase, encoded by (SF1302) or (SF3940).
Subsystem: L-glutamine biosynthesis I

- ammonium + L-glutamate + ATP => H+ + L-glutamine + ADP + phosphate in the cytosol. putative glutamine synthetase, encoded by (SF1302) or (SF3940).
Subsystem: ammonia assimilation cycle I

- ammonium + L-glutamate + ATP => H+ + L-glutamine + ADP + phosphate in the cytosol. putative glutamine synthetase, encoded by (SF1302) or (SF3940).
Subsystem: ammonia assimilation cycle II

- hydrogen peroxide + 2 glutathione => 2 H2O + glutathione disulfide in the cytosol. Glutathione:hydrogen-peroxide oxidoreductase, encoded by SF1521.
- glutathione disulfide + NADPH + H+ => 2 glutathione + NADP+ in the cytosol. glutathione oxidoreductase, encoded by SF3531.
Subsystem: glutathione-peroxide redox reactions

- L-glutamate + ATP + L-cysteine => γ-L-glutamyl-L-cysteine + ADP + phosphate + H+ in the cytosol. gamma-glutamate-cysteine ligase, encoded by (SF2715) or (SF0488).
- ATP + glycine + γ-L-glutamyl-L-cysteine => glutathione + ADP + phosphate + H+ in the cytosol. glutathione synthetase, encoded by SF2938.
Subsystem: glutathione biosynthesis

- L-glutamate + ATP + L-cysteine => γ-L-glutamyl-L-cysteine + ADP + phosphate + H+ in the cytosol. gamma-glutamate-cysteine ligase, encoded by (SF2715) or (SF0488).
Subsystem: ergothioneine biosynthesis I (bacteria)

- L-glutamate + ATP + L-cysteine => γ-L-glutamyl-L-cysteine + ADP + phosphate + H+ in the cytosol. gamma-glutamate-cysteine ligase, encoded by (SF2715) or (SF0488).
Subsystem: homoglutathione biosynthesis

- H+ + L-glutamate => CO2 + 4-aminobutanoate in the cytosol. glutamate decarboxylase isozyme, encoded by (SF3594) or (SF1734) or (SF1734 and SF3594).
Subsystem: L-glutamate degradation IX (via 4-aminobutanoate)

- NADP+ + L-glutamate + H2O <=> H+ + ammonium + 2-oxoglutarate + NADPH in the cytosol. glutamate synthase, encoded by (SF3253) or (SF1462) or (SF3252) or (SF2510) or (SF2231).
Subsystem: L-glutamate biosynthesis III

- glycerol + ATP <=> H+ + sn-glycerol 3-phosphate + ADP in the cytosol. glycerol kinase, encoded by SF4004.
- an electron-transfer quinone + sn-glycerol 3-phosphate => an electron-transfer quinol + glycerone phosphate in the cytosol. sn-glycerol-3-phosphate dehydrogenase (anaerobic), large subunit, encoded by (SF2325) or (SF2323) or (SF2324) or (SF3448).
Subsystem: glycerol degradation I

- dihydroxyacetone + ATP => H+ + glycerone phosphate + ADP in the cytosol. ATP:glycerone phosphotransferase, encoded by SF1203.
Subsystem: glycerol degradation II

- ethylene glycol + NAD+ <=> glycolaldehyde + NADH + H+ in the cytosol. Glycol:NAD+ oxidoreductase, encoded by SF2813.
- glycolaldehyde + H2O + NAD+ => glycolate + NADH + 2 H+ in the cytosol. glycolaldehyde:NAD+ oxidoreductase, encoded by SF1797.
Subsystem: ethylene glycol degradation

- an oxidized unknown electron carrier + glycolate => a reduced unknown two electron carrier + glyoxylate in the cytosol. Glycolate dehydrogenase, encoded by predicted_EcHS_A3150_vs_AE005674.2;predicted_EC042_3260_vs_AE005674.2;predicted_LF82_0832_vs_AE005674.2;predicted_EcHS_A3152_vs_AE005674.2;predicted_EC042_3262_vs_AE005674.2;predicted_LF82_0831_vs_AE005674.2;predicted_LF82_0833_vs_AE005674.2;predicted_EC042_3261_vs_AE005674.2;predicted_ECIAI1_3119_vs_AE005674.2;predicted_ECIAI1_3121_vs_AE005674.2;predicted_ECIAI1_3120_vs_AE005674.2;predicted_UTI89_C3394_vs_AE005674.2;predicted_EcHS_A3151_vs_AE005674.2;predicted_c3709_vs_AE005674.2.
Subsystem: glycolate and glyoxylate degradation III

- an oxidized unknown electron carrier + glycolate => a reduced unknown two electron carrier + glyoxylate in the cytosol. Glycolate dehydrogenase, encoded by predicted_EcHS_A3150_vs_AE005674.2;predicted_EC042_3260_vs_AE005674.2;predicted_LF82_0832_vs_AE005674.2;predicted_EcHS_A3152_vs_AE005674.2;predicted_EC042_3262_vs_AE005674.2;predicted_LF82_0831_vs_AE005674.2;predicted_LF82_0833_vs_AE005674.2;predicted_EC042_3261_vs_AE005674.2;predicted_ECIAI1_3119_vs_AE005674.2;predicted_ECIAI1_3121_vs_AE005674.2;predicted_ECIAI1_3120_vs_AE005674.2;predicted_UTI89_C3394_vs_AE005674.2;predicted_EcHS_A3151_vs_AE005674.2;predicted_c3709_vs_AE005674.2.
- glyoxylate + acetyl-CoA + H2O => H+ + (S)-malate + CoA in the cytosol. malate synthase G, encoded by SF3015.
Subsystem: glycolate and glyoxylate degradation II

- a glycerophosphodiester + H2O => an alcohol + sn-glycerol 3-phosphate + H+ in the cytosol. glycerophosphodiester phosphodiesterase, encoded by (SF2321) or (SF3466).
- an electron-transfer quinone + sn-glycerol 3-phosphate => an electron-transfer quinol + glycerone phosphate in the cytosol. sn-glycerol-3-phosphate dehydrogenase (anaerobic), large subunit, encoded by (SF2325) or (SF2323) or (SF2324) or (SF3448).
Subsystem: glycerophosphodiester degradation

- L-serine + a tetrahydrofolate <=> a 5,10-methylenetetrahydrofolate + glycine + H2O in the cytosol. serine hydroxymethyltransferase, encoded by SF2598.
Subsystem: glycine biosynthesis I

- L-serine + a tetrahydrofolate <=> a 5,10-methylenetetrahydrofolate + glycine + H2O in the cytosol. serine hydroxymethyltransferase, encoded by SF2598.
Subsystem: glycine betaine degradation II (mammalian)

- (R)-S-lactoylglutathione <=> glutathione + methylglyoxal in the cytosol. lactoylglutathione lyase, encoded by (SF1678) or (SF0177).
- (R)-S-lactoylglutathione + H2O => H+ + glutathione + (R)-lactate in the cytosol. probable hydroxyacylglutathione hydrolase, encoded by (SF0198) or (SF0924).
Subsystem: methylglyoxal degradation I

- prenyl diphosphate + isopentenyl diphosphate => geranyl diphosphate + diphosphate in the cytosol. Dimethylallyl-diphosphate:isopentenyl-diphosphate, encoded by SF0358.
Subsystem: linalool biosynthesis I

- prenyl diphosphate + isopentenyl diphosphate => geranyl diphosphate + diphosphate in the cytosol. Dimethylallyl-diphosphate:isopentenyl-diphosphate, encoded by SF0358.
Subsystem: ipsdienol biosynthesis

- prenyl diphosphate + isopentenyl diphosphate => geranyl diphosphate + diphosphate in the cytosol. Dimethylallyl-diphosphate:isopentenyl-diphosphate, encoded by SF0358.
Subsystem: (3R)-linalool biosynthesis

- isopentenyl diphosphate <=> prenyl diphosphate in the cytosol. Isopentenyl-diphosphate delta3-delta2-isomerase, encoded by SF2875.
- prenyl diphosphate + isopentenyl diphosphate => geranyl diphosphate + diphosphate in the cytosol. Dimethylallyl-diphosphate:isopentenyl-diphosphate, encoded by SF0358.
Subsystem: mono-trans, poly-cis decaprenyl phosphate biosynthesis

- prenyl diphosphate + isopentenyl diphosphate => geranyl diphosphate + diphosphate in the cytosol. Dimethylallyl-diphosphate:isopentenyl-diphosphate, encoded by SF0358.
Subsystem: (3S)-linalool biosynthesis

- prenyl diphosphate + isopentenyl diphosphate => geranyl diphosphate + diphosphate in the cytosol. Dimethylallyl-diphosphate:isopentenyl-diphosphate, encoded by SF0358.
Subsystem: geranyl diphosphate biosynthesis

- prenyl diphosphate + isopentenyl diphosphate => geranyl diphosphate + diphosphate in the cytosol. Dimethylallyl-diphosphate:isopentenyl-diphosphate, encoded by SF0358.
Subsystem: viridicatumtoxin biosynthesis

- spermidine + glutathione + ATP => H+ + glutathionylspermidine + ADP + phosphate in the cytosol. glutathionylspermidine synthetase/amidase, encoded by (SF3035) or (SF4339).
Subsystem: glutathionylspermidine biosynthesis

- GTP + H2O => H+ + formate + 7,8-dihydroneopterin 3'-triphosphate in the cytosol. GTP cyclohydrolase I, encoded by (SF2238) or (SF2807).
- 6-(hydroxymethyl)-7,8-dihydropterin + ATP => H+ + (7,8-dihydropterin-6-yl)methyl diphosphate + AMP in the cytosol. 7, 8-dihydro-6-hydroxymethylpterin-pyrophosphokinase, encoded by SF0134.
Subsystem: 6-hydroxymethyl-dihydropterin diphosphate biosynthesis IV (Plasmodium)

- GTP + H2O => H+ + formate + 7,8-dihydroneopterin 3'-triphosphate in the cytosol. GTP cyclohydrolase I, encoded by (SF2238) or (SF2807).
Subsystem: preQ0 biosynthesis

- 4-guanidinobutyramide + H2O => ammonium + 4-guanidinobutanoate in the cytosol. putative synthetase/amidase, encoded by (SF4339) or (SF0655) or (SF2828) or (SF3035) or (SF0922) or (SF3078) or (SF0269).
Subsystem: L-arginine degradation X (arginine monooxygenase pathway)

- guanosine + ATP => H+ + GMP + ADP in the cytosol. inosine-guanosine kinase, encoded by SF0422.
Subsystem: guanine and guanosine salvage III

- guanosine + H2O => D-ribofuranose + guanine in the cytosol. guanosine hydrolase, encoded by (SF0027) or (SF2247).
- guanine + 5-phospho-α-D-ribose 1-diphosphate => GMP + diphosphate in the cytosol. hypoxanthine phosphoribosyltransferase, encoded by (SF0122) or (SF0286).
Subsystem: guanine and guanosine salvage II

- guanosine + phosphate <=> guanine + α-D-ribose-1-phosphate in the cytosol. purine-nucleoside phosphorylase, encoded by SF4416.
- guanine + 5-phospho-α-D-ribose 1-diphosphate => GMP + diphosphate in the cytosol. hypoxanthine phosphoribosyltransferase, encoded by (SF0122) or (SF0286).
Subsystem: guanine and guanosine salvage

- D-erythro-7,8-dihydroneopterin => 6-(hydroxymethyl)-7,8-dihydropterin + glycolaldehyde in the cytosol. 2-Amino-4-hydroxy-6-(D-erythro-1,2,3-trihydroxypropyl)-7,8-, encoded by (SF3099) or (SF2379).
- 6-[1-hydroxyethyl]-7-methyl-7,8-dihydropterin + ATP => [1-(2-amino-7-methyl-4-oxo-7,8-dihydro-3H-pteridin-6-yl)]ethyl diphosphate + AMP + H+ in the cytosol. 7, 8-dihydro-6-hydroxymethylpterin-pyrophosphokinase, encoded by SF0134.
Subsystem: tetrahydromethanopterin biosynthesis

- D-erythro-7,8-dihydroneopterin => 6-(hydroxymethyl)-7,8-dihydropterin + glycolaldehyde in the cytosol. 2-Amino-4-hydroxy-6-(D-erythro-1,2,3-trihydroxypropyl)-7,8-, encoded by (SF3099) or (SF2379).
- 6-(hydroxymethyl)-7,8-dihydropterin + ATP => H+ + (7,8-dihydropterin-6-yl)methyl diphosphate + AMP in the cytosol. 7, 8-dihydro-6-hydroxymethylpterin-pyrophosphokinase, encoded by SF0134.
Subsystem: 6-hydroxymethyl-dihydropterin diphosphate biosynthesis II (Methanocaldococcus)

- 6-(hydroxymethyl)-7,8-dihydropterin + ATP => H+ + (7,8-dihydropterin-6-yl)methyl diphosphate + AMP in the cytosol. 7, 8-dihydro-6-hydroxymethylpterin-pyrophosphokinase, encoded by SF0134.
Subsystem: 6-hydroxymethyl-dihydropterin diphosphate biosynthesis V (Pyrococcus)

- 3-phenylpropanoate + NADH + dioxygen + H+ => 3-(5,6-dihydroxycyclohexa-1,3-dien-1-yl)propanoate + NAD+ in the cytosol. ferredoxin subunit of phenylpropionate dioxygenase, encoded by (SF2587) or (SF2586) or (SF2585).
- 3-(5,6-dihydroxycyclohexa-1,3-dien-1-yl)propanoate + NAD+ => H+ + 3-(2,3-dihydroxyphenyl)propanoate + NADH in the cytosol. 2,3-dihydroxy-2,3-dihydrophenylpropionate dehydrogenase, encoded by SF2588.
Subsystem: 3-phenylpropanoate and 3-(3-hydroxyphenyl)propanoate degradation to 2-hydroxypentadienoate

- protoheme + (2E,6E)-farnesyl diphosphate + H2O => ferroheme o + diphosphate in the cytosol. heme o biosynthesis, encoded by SF0369.
Subsystem: heme a biosynthesis

- all apo-acyl carrier proteins + CoA => adenosine 3',5'-bisphosphate + all holo-acyl carrier proteins + H+ in the cytosol. CoA:apo-[acyl-carrier-protein] pantetheinephosphotransferase, encoded by (SF3493) or (SF2625) or (SF0495).
Subsystem: acyl carrier protein activation

- 5-methyltetrahydropteroyl tri-L-glutamate + L-homocysteine => tetrahydropteroyl tri-L-glutamate + L-methionine in the cytosol. tetrahydropteroyltriglutamate methyltransferase, encoded by (SF4085) or (SF3907).
- L-homocysteine + a 5-methyltetrahydrofolate => L-methionine + a tetrahydrofolate in the cytosol. regulator for metE and metH, encoded by (SF4085) or (SF3906).
Subsystem: L-methionine biosynthesis III

- 5-methyltetrahydropteroyl tri-L-glutamate + L-homocysteine => tetrahydropteroyl tri-L-glutamate + L-methionine in the cytosol. tetrahydropteroyltriglutamate methyltransferase, encoded by (SF4085) or (SF3907).
- L-methionine + ATP + H2O => S-adenosyl-L-methionine + phosphate + diphosphate in the cytosol. methionine adenosyltransferase 1 (AdoMet synthetase), encoded by SF2933.
Subsystem: S-adenosyl-L-methionine cycle II

- L-homocysteine + a 5-methyltetrahydrofolate => L-methionine + a tetrahydrofolate in the cytosol. regulator for metE and metH, encoded by (SF4085) or (SF3906).
Subsystem: L-methionine salvage from L-homocysteine

- L-homoserine + ATP => H+ + O-phospho-L-homoserine + ADP in the cytosol. homoserine kinase, encoded by (SF3930) or (SF0003).
- H2O + O-phospho-L-homoserine => phosphate + L-threonine in the cytosol. threonine synthase, encoded by SF0004.
Subsystem: L-threonine biosynthesis

- H2 + 2 an oxidized ferredoxin [iron-sulfur] cluster <=> 2 a reduced ferredoxin [iron-sulfur] cluster + 2 H+ in the cytosol. H2 oxidizing hydrogenase, encoded by (SF3041) or (SF0974) or (SF3044) or (SF0973) or (SF2736) or (SF2741) or (SF2738).
Subsystem: hydrogen production VIII

- H2 + 2 an oxidized ferredoxin [iron-sulfur] cluster <=> 2 a reduced ferredoxin [iron-sulfur] cluster + 2 H+ in the cytosol. H2 oxidizing hydrogenase, encoded by (SF3041) or (SF0974) or (SF3044) or (SF0973) or (SF2736) or (SF2741) or (SF2738).
Subsystem: hydrogen production III

- H2 + 2 an oxidized ferredoxin [iron-sulfur] cluster <=> 2 a reduced ferredoxin [iron-sulfur] cluster + 2 H+ in the cytosol. H2 oxidizing hydrogenase, encoded by (SF3041) or (SF0974) or (SF3044) or (SF0973) or (SF2736) or (SF2741) or (SF2738).
- 2 an oxidized ferredoxin [iron-sulfur] cluster + pyruvate + CoA <=> acetyl-CoA + CO2 + H+ + 2 a reduced ferredoxin [iron-sulfur] cluster in the cytosol. pyruvate oxidoreductase, encoded by SF0994.
Subsystem: L-glutamate degradation VII (to butanoate)

- (R)-4-hydroxymandelate => (S)-4-hydroxymandelate in the cytosol. hydroxymandelate racemase, encoded by SF1591 and SF4039.
Subsystem: 4-hydroxymandelate degradation

- D-glycerate + NAD(P)+ <=> hydroxypyruvate + NAD(P)H + H+ in the cytosol. D-Glycerate:NADP+ 2-oxidoreductase, encoded by SF3587.
Subsystem: L-serine biosynthesis II

- chorismate <=> isochorismate in the cytosol. isochorismate hydroxymutase 2, encoded by SF2344.
Subsystem: salicylate biosynthesis I

- CMP-3-deoxy-β-D-manno-octulosonate + lipid IVA (E. coli) => α-Kdo-(2→6)-lipid IVA (E. coli) + CMP + H+ in the cytosol. 3-deoxy-D-manno-octulosonic-acid transferase (KDO transferase), encoded by SF3672.
Subsystem: Kdo transfer to lipid IVA II

- CMP-3-deoxy-β-D-manno-octulosonate + lipid IVA (E. coli) => α-Kdo-(2→6)-lipid IVA (E. coli) + CMP + H+ in the cytosol. 3-deoxy-D-manno-octulosonic-acid transferase (KDO transferase), encoded by SF3672.
Subsystem: Kdo transfer to lipid IVA I

- 2-dehydro-3-deoxy-D-gluconate 6-phosphate => pyruvate + D-glyceraldehyde 3-phosphate in the cytosol. 2-keto-3-deoxygluconate 6-phosphate aldolase and 2-keto-4-hydroxyglutarate aldolase, encoded by SF1860.
- an [HPr protein]-Nπ-phospho-L-histidine [cytosol] + 2-amino-2-deoxy-D-gluconate [extracellular] => 2-amino-2-deoxy-D-gluconate 6-phosphate [cytosol] + an [HPr]-L-histidine [cytosol]. RXN-14729, encoded by (SF4027) or (SF2483) or (SF0126) or (SF2453) or (SF4349) or (SF4030) or (SF2452) or (SF4350) or (SF3244) or (SF2155) or (SF0614) or (SF3780) or (SF2254) or (SF3175) or (SF1490) or (SF3168) or (SF2726) or (SF3733) or (SF2727) or (SF1411) or (SF2472) or (SF1105) or (SF1645) or (SF3171) or (SF3633) or (SF1488) or (SF2156) or (SF1489) or (SF3176) or (SF0566) or (SF2252) or (SF2470) or (SF4250) or (SF3976) or (SF3977) or (SF4091) or (SF4092) or (SF4026) or (SF1410) or (SF2471) or (SF2154) or (SF1409) or (SF2449).
Subsystem: D-glucosaminate degradation

- D-gluconate 6-phosphate => H2O + 2-dehydro-3-deoxy-D-gluconate 6-phosphate in the cytosol. 6-phosphogluconate dehydratase, encoded by SF1861.
- 2-dehydro-3-deoxy-D-gluconate 6-phosphate => pyruvate + D-glyceraldehyde 3-phosphate in the cytosol. 2-keto-3-deoxygluconate 6-phosphate aldolase and 2-keto-4-hydroxyglutarate aldolase, encoded by SF1860.
Subsystem: Entner-Doudoroff shunt

- 2-deoxy-D-glucono-1,5-lactone + H2O => 2-deoxy-D-gluconate + H+ in the cytosol. RXN-18513, no gene assigned.
- 2-deoxy-D-gluconate + NAD+ => 3-dehydro-2-deoxy-D-gluconate + NADH + H+ in the cytosol. 2-deoxy-D-gluconate 3-dehydrogenase, encoded by SF2852.
Subsystem: 2-deoxy-D-glucose 6-phosphate degradation

- 3'-ketolactose + H2O => 3-keto-β-D-galactose + D-glucopyranose in the cytosol. 3-Ketolactose galactohydrolase, encoded by (SF3116) or (SF3117).
Subsystem: lactose degradation II

- D-glucopyranose 6-phosphate <=> β-D-fructofuranose 6-phosphate in the cytosol. glucosephosphate isomerase, encoded by SF4180.
- β-D-fructofuranose 6-phosphate + L-glutamine <=> D-glucosamine 6-phosphate + L-glutamate in the cytosol. L-glutamine:D-fructose-6-phosphate aminotransferase, encoded by SF3809.
Subsystem: UDP-N-acetyl-D-galactosamine biosynthesis III

- (S)-lactaldehyde + H2O + NAD+ => (S)-lactate + NADH + 2 H+ in the cytosol. (S)-lactaldehyde:NAD+ oxidoreductase, encoded by (SF1797) or (SF3626).
- (S)-lactate + 2 an oxidized c-type cytochrome => pyruvate + 2 a reduced c-type cytochrome + 2 H+ in the cytosol. (S)-lactate:ferricytochrome-c 2-oxidoreductase, encoded by SF3644.
Subsystem: methylglyoxal degradation V

- (S)-lactaldehyde + H2O + NAD+ => (S)-lactate + NADH + 2 H+ in the cytosol. (S)-lactaldehyde:NAD+ oxidoreductase, encoded by (SF1797) or (SF3626).
Subsystem: L-lactaldehyde degradation (aerobic)

- (S)-lactaldehyde + H2O + NAD+ => (S)-lactate + NADH + 2 H+ in the cytosol. (S)-lactaldehyde:NAD+ oxidoreductase, encoded by (SF1797) or (SF3626).
Subsystem: L-rhamnose degradation II

- (S)-propane-1,2-diol + NAD+ <=> (S)-lactaldehyde + NADH + H+ in the cytosol. L-1,2-propanediol oxidoreductase, encoded by SF2813.
Subsystem: L-lactaldehyde degradation (anaerobic)

- a dodecanoyl-[acp] + α-Kdo-(2->4)-α-Kdo-(2->6)-lipid IVA (E. coli) => α-Kdo-(2->4)-α-Kdo-(2->6)-(lauroyl)-lipid IVA (E. coli) + a soluble [acyl-carrier protein] in the cytosol. Endotoxin Synthesis (lauroyl transferase), encoded by SF1061.
- a myristoyl-[acp] + α-Kdo-(2->4)-α-Kdo-(2->6)-(lauroyl)-lipid IVA (E. coli) => α-D-Kdo-(2→4)-α-D-Kdo-(2→6)-lipid A (E. coli) + a soluble [acyl-carrier protein] in the cytosol. MYRISTOYLACYLTRAN-RXN, encoded by SF1865.
Subsystem: (Kdo)2-lipid A biosynthesis I

- L-cysteine + H2O => pyruvate + hydrogen sulfide + ammonium in the cytosol. cystathionine beta-lyase; maltose regulon modulator, encoded by (SF3754) or (SF1647).
Subsystem: hydrogen sulfide biosynthesis II (mammalian)

- an L-leucyl-[tRNALeu] + an N-terminal L-lysyl-[protein] => a [protein] N-terminal L-leucyl-L-lysine + H+ + a tRNALeu in the cytosol. leucyl, phenylalanyl-tRNA-protein transferase, encoded by SF0844.
- an L-leucyl-[tRNALeu] + an N-terminal arginyl-[protein] => a [protein] N-terminal L-leucyl-L-arginine + a tRNALeu + H+ in the cytosol. leucyl, phenylalanyl-tRNA-protein transferase, encoded by SF0844.
Subsystem: N-end rule pathway I (prokaryotic)

- L-xylulose 5-phosphate => L-ribulose 5-phosphate in the cytosol. putative hexulose-6-phosphate isomerase, encoded by SF4352.
- L-ribulose 5-phosphate <=> D-xylulose 5-phosphate in the cytosol. L-ribulose-5-phosphate 4-epimerase, encoded by (SF4353) or (SF0056).
Subsystem: L-lyxose degradation

- L-lysine + H+ => cadaverine + CO2 in the cytosol. lysine decarboxylase 2, encoded by SF0176.
Subsystem: bisucaberin biosynthesis

- L-lysine + H+ => cadaverine + CO2 in the cytosol. lysine decarboxylase 2, encoded by SF0176.
Subsystem: desferrioxamine E biosynthesis

- L-lysine + H+ => cadaverine + CO2 in the cytosol. lysine decarboxylase 2, encoded by SF0176.
Subsystem: PWY0-1601

- L-lysine + H+ => cadaverine + CO2 in the cytosol. lysine decarboxylase 2, encoded by SF0176.
Subsystem: desferrioxamine B biosynthesis

- L-lysine + H+ => cadaverine + CO2 in the cytosol. lysine decarboxylase 2, encoded by SF0176.
Subsystem: lupanine biosynthesis

- L-lysine + H+ => cadaverine + CO2 in the cytosol. lysine decarboxylase 2, encoded by SF0176.
Subsystem: aminopropylcadaverine biosynthesis

- acetyl-CoA + a [carboxyl-carrier protein dimer]-N6-carboxybiotinyl-L-lysine => malonyl-CoA + a [biotin carboxyl-carrier-protein dimer]-N6-biotinyl-L-lysine in the cytosol. acetyl CoA carboxylase, carboxytransferase component, beta subunit, encoded by (SF2395) or (SF2392) or (SF0175) or (SF3294).
- malonyl-CoA + a soluble [acyl-carrier protein] => CoA + a malonyl-[acp] in the cytosol. malonyl-CoA-[acyl-carrier-protein] transacylase, encoded by SF1096.
Subsystem: fatty acid biosynthesis initiation I

- malonyl-CoA + a soluble [acyl-carrier protein] => CoA + a malonyl-[acp] in the cytosol. malonyl-CoA-[acyl-carrier-protein] transacylase, encoded by SF1096.
Subsystem: fatty acid biosynthesis (plant mitochondria)

- malonyl-CoA + a soluble [acyl-carrier protein] => CoA + a malonyl-[acp] in the cytosol. malonyl-CoA-[acyl-carrier-protein] transacylase, encoded by SF1096.
Subsystem: mupirocin biosynthesis

- glyoxylate + acetyl-CoA + H2O => H+ + (S)-malate + CoA in the cytosol. malate synthase G, encoded by SF3015.
Subsystem: D-xylose degradation IV

- glyoxylate + acetyl-CoA + H2O => H+ + (S)-malate + CoA in the cytosol. malate synthase G, encoded by SF3015.
- (R)-methylmalonyl-CoA <=> succinyl-CoA in the cytosol. methylmalonyl-CoA mutase (MCM), encoded by SF2902.
Subsystem: crotonyl-CoA/ethylmalonyl-CoA/hydroxybutyryl-CoA cycle (engineered)

- glyoxylate + acetyl-CoA + H2O => H+ + (S)-malate + CoA in the cytosol. malate synthase G, encoded by SF3015.
- L-Arabinofuranose <=> L-Arabinose in the cytosol. RXN-14809, no gene assigned.
Subsystem: L-arabinose degradation IV

- (R)-mandelate => (S)-mandelate in the cytosol. mandelate racemase, encoded by SF1591 and SF4039.
Subsystem: mandelate degradation I

- D-mannitol 1-phosphate + NAD+ <=> H+ + β-D-fructofuranose 6-phosphate + NADH in the cytosol. mannitol-1-phosphate dehydrogenase, encoded by SF3634.
Subsystem: mannitol degradation I

- α-D-mannose 1-phosphate <=> D-mannopyranose 6-phosphate in the cytosol. phosphomannomutase, encoded by (SF3216) or (SF2111) or (SF0772).
- D-mannopyranose 6-phosphate <=> β-D-fructofuranose 6-phosphate in the cytosol. mannose-6-phosphate isomerase, encoded by SF1636.
Subsystem: beta-1,4-D-mannosyl-N-acetyl-D-glucosamine degradation

- D-mannopyranose 6-phosphate <=> β-D-fructofuranose 6-phosphate in the cytosol. mannose-6-phosphate isomerase, encoded by SF1636.
- D-glucopyranose 6-phosphate <=> β-D-fructofuranose 6-phosphate in the cytosol. glucosephosphate isomerase, encoded by SF4180.
Subsystem: 1,5-anhydrofructose degradation

- an [HPr protein]-Nπ-phospho-L-histidine [cytosol] + D-Mannose [extracellular] => D-mannopyranose 6-phosphate [cytosol] + an [HPr]-L-histidine [cytosol]. TRANS-RXN-165, encoded by (SF4026) or (SF1488) or (SF2453) or (SF3977) or (SF2254) or (SF2727) or (SF4091) or (SF2155) or (SF2452) or (SF2156) or (SF2252) or (SF2483) or (SF1410) or (SF3176) or (SF3244) or (SF1645) or (SF3733) or (SF1105) or (SF3168) or (SF3175) or (SF0614) or (SF0126) or (SF3171) or (SF2471) or (SF1489) or (SF2726) or (SF4027) or (SF2472) or (SF3633) or (SF4030) or (SF2154) or (SF1411) or (SF1490) or (SF1409) or (SF2449) or (SF3780) or (SF4349) or (SF2470) or (SF4250) or (SF3976) or (SF4350) or (SF0566) or (SF4092).
- D-mannopyranose 6-phosphate <=> β-D-fructofuranose 6-phosphate in the cytosol. mannose-6-phosphate isomerase, encoded by SF1636.
Subsystem: D-mannose degradation I

- D-mannopyranose 6-phosphate <=> β-D-fructofuranose 6-phosphate in the cytosol. mannose-6-phosphate isomerase, encoded by SF1636.
- aldehydo-D-mannose <=> D-Mannose in the cytosol. RXN-14500, no gene assigned.
Subsystem: mannitol degradation II

- D-mannopyranose 6-phosphate <=> β-D-fructofuranose 6-phosphate in the cytosol. mannose-6-phosphate isomerase, encoded by SF1636.
Subsystem: mannitol biosynthesis

- α-D-mannose 1-phosphate <=> D-mannopyranose 6-phosphate in the cytosol. phosphomannomutase, encoded by (SF3216) or (SF2111) or (SF0772).
- D-mannopyranose 6-phosphate <=> β-D-fructofuranose 6-phosphate in the cytosol. mannose-6-phosphate isomerase, encoded by SF1636.
Subsystem: beta-(1,4)-mannan degradation

- D-mannopyranose 6-phosphate <=> β-D-fructofuranose 6-phosphate in the cytosol. mannose-6-phosphate isomerase, encoded by SF1636.
Subsystem: PWY3O-1743

- 2-oxo-3-sulfanylpropanoate + a reduced thioredoxin => pyruvate + hydrogen sulfide + an oxidized thioredoxin in the cytosol. 3-mercaptopyruvate:cyanide sulfurtransferase, encoded by predicted_EcHS_A2672_vs_AE005674.2;predicted_LF82_2180_vs_AE005674.2;predicted_ECIAI1_2573_vs_AE005674.2;predicted_EC042_2725_vs_AE005674.2.
Subsystem: L-cysteine degradation III

- a 5,10-methenyltetrahydrofolate + H2O <=> an N10-formyltetrahydrofolate + H+ in the cytosol. 5,10-methylene-tetrahydrofolate dehydrogenase; 5,10-methylene-tetrahydrofolate cyclohydrolase, encoded by SF0460.
Subsystem: L-histidine degradation III

- 2-methylacetoacetyl-CoA + CoA <=> propanoyl-CoA + acetyl-CoA in the cytosol. Propanoyl-CoA:acetyl-CoA C-acyltransferase, encoded by (SF3921) or (SF2420).
Subsystem: propanoate fermentation to 2-methylbutanoate

- (2S, 3S)-3-methylaspartate <=> L-glutamate in the cytosol. L-threo-3-Methylaspartate carboxy-aminomethylmutase, encoded by SF4085.
Subsystem: L-glutamate degradation VI (to pyruvate)

- (R)-methylmalonyl-CoA <=> succinyl-CoA in the cytosol. methylmalonyl-CoA mutase (MCM), encoded by SF2902.
Subsystem: propanoyl CoA degradation I

- S-methyl-5'-thioadenosine + H2O => 5-(methylsulfanyl)-D-ribose + adenine in the cytosol. Methylthioadenosine methylthioribohydrolase, encoded by SF0151.
Subsystem: S-methyl-5'-thioadenosine degradation I

- S-methyl-5'-thioadenosine + H2O => 5-(methylsulfanyl)-D-ribose + adenine in the cytosol. Methylthioadenosine methylthioribohydrolase, encoded by SF0151.
Subsystem: S-methyl-5'-thioadenosine degradation IV

- cis,cis-muconate + H+ => (+)-muconolactone in the cytosol. putative muconate cycloisomerase I, encoded by (SF1591 and SF4039) or (SF1331).
Subsystem: catechol degradation to beta-ketoadipate

- H2O + 1D-myo-inositol 3-monophosphate => myo-inositol + phosphate in the cytosol. Inositol-1-monophosphatase, encoded by (SF2580) or (SF1006).
Subsystem: myo-inositol biosynthesis

- N-Acetyl-D-glucosamine + ATP => N-acetyl-D-glucosamine 6-phosphate + H+ + ADP in the cytosol. D-Mannitol:NAD+ 2-oxidoreductase, encoded by SF1123.
Subsystem: N-acetylglucosamine degradation II

- UDP-N-acetyl-α-D-muramoyl-L-alanyl-γ-D-glutamyl-meso-2,6-diaminopimeloyl-D-alanyl-D-alanine + di-trans,octa-cis-undecaprenyl phosphate => undecaprenyldiphospho-N-acetylmuramoyl-L-alanyl-γ-D-glutamyl-meso-2,6-diaminopimeloyl-D-alanyl-D-alanine + UMP in the cytosol. UDP-N-acetylmuramoyl-L-alanyl-D-glutamyl-meso-2,6-diaminopimelyl-D-alanyl-D-alanine:undecaprenyl-phosphate transferase, encoded by SF0084.
- undecaprenyldiphospho-N-acetylmuramoyl-L-alanyl-γ-D-glutamyl-meso-2,6-diaminopimeloyl-D-alanyl-D-alanine + UDP-N-acetyl-α-D-glucosamine <=> H+ + ditrans,octacis-undecaprenyldiphospho-[(N-acetyl-β-D-glucosaminyl)-(1,4)-]-N-acetyl-α-D-muramoyl-L-alanyl-γ-D-glutamyl-meso-2,6-diaminopimeloyl-D-alanyl-D-alanine + UDP in the cytosol. UDP-N-acetyl-D-glucosamine:N-acetylmuramoyl-L-alanyl-D-glutamyl-meso-2,6-diaminopimelyl-D-alanyl-D-alanine-diphosphoundecaprenol 4-β-N-acetylglucosaminlytransferase, encoded by SF0087.
Subsystem: peptidoglycan biosynthesis I (meso-diaminopimelate containing)

- NAD+ + ATP => H+ + NADP+ + ADP in the cytosol. ATP:NAD+ 2'-phosphotransferase, encoded by SF2674.
Subsystem: PWY-8148

- NAD+ + ATP => H+ + NADP+ + ADP in the cytosol. ATP:NAD+ 2'-phosphotransferase, encoded by SF2674.
- NADPH [cytosol] + NAD+ [cytosol] + H+ [cytosol] <=> NADP+ [cytosol] + NADH [cytosol] + H+ [extracellular]. pyridine nucleotide transhydrogenase, encoded by (SF1623) or (SF1624).
Subsystem: NAD phosphorylation and dephosphorylation

- NAD+ + ATP => H+ + NADP+ + ADP in the cytosol. ATP:NAD+ 2'-phosphotransferase, encoded by SF2674.
- H+ + a ubiquinone + NADH => an ubiquinol + NAD+ in the cytosol. NADH dehydrogenase (ubiquinone-8 ), encoded by (SF2362) or (SF2361) or (SF2358) or (SF2359) or (SF2353) or (SF2363) or (SF2352) or (SF2355) or (SF2364) or (SF2357) or (SF2360) or (SF2354) or (SF2356).
Subsystem: mitochondrial NADPH production (yeast)